Alanine, aspartate and glutamate metabolism in Cellulosilyticum ruminicola
Subsystem of 425254.0 (lanl/friendlyNets), a genome-scale metabolic model of Cellulosilyticum ruminicola. It holds 14 reactions and 25 genes.
The model file names no subsystems; reactions are grouped by the subsystem or pathway that their identifiers have in BiGG, VMH, KEGG or MetaCyc, so a group may be only a fragment of its pathway.

1. Carbon-dioxide:ammonia ligase (ADP-forming,carbamate-phosphorylating) (rxn00113_c0), EC 6.3.4.16, 6.3.4.16-
   H2O + 2 ATP + CO2 + NH3 -> Carbamoylphosphate + 2 ADP + Phosphate + 3 H+  (cytosol)
   Genes: WP_054742728.1

2. L-Aspartic acid:oxygen oxidoreductase (deaminating) (rxn00262_c0), EC 1.4.3.16, 1.4.3.2
   O2 + H2O + L-Aspartate -> NH3 + H2O2 + Oxaloacetate  (cytosol)
   Genes: WP_242861518.1

3. L-Aspartate:2-oxoglutarate aminotransferase (rxn00260_c0), EC 2.6.1.1
   2-Oxoglutarate + L-Aspartate <-> L-Glutamate + Oxaloacetate  (cytosol)
   Genes: WP_054743945.1 or WP_083461444.1 or WP_054743945.1 or WP_054740246.1 or WP_054742200.1 or WP_054742886.1 or WP_054739287.1

4. L-Alanine:2-oxoglutarate aminotransferase (rxn00191_c0), EC 2.6.1.2
   2-Oxoglutarate + L-Alanine <-> Pyruvate + L-Glutamate  (cytosol)
   Genes: WP_054742848.1

5. L-glutamine:D-fructose-6-phosphate isomerase (deaminating) (rxn00555_c0), EC 2.6.1.16
   L-Glutamine + D-fructose-6-phosphate <-> L-Glutamate + D-Glucosamine phosphate  (cytosol)
   Genes: WP_054743805.1

6. L-Glutamate:ammonia ligase (ADP-forming) (rxn00187_c0), EC 6.3.1.2
   ATP + NH3 + L-Glutamate -> ADP + Phosphate + L-Glutamine + H+  (cytosol)
   Genes: WP_054739399.1 or WP_054743006.1 or WP_054739386.1

7. L-aspartate:L-glutamine amido-ligase (AMP-forming) (rxn00416_c0), EC 6.3.5.4
   L-Glutamine + H2O + ATP + L-Aspartate -> L-Asparagine + PPi + AMP + L-Glutamate + 2 H+  (cytosol)
   Genes: WP_054743246.1 or WP_054742731.1

8. L-Glutamate:NADP+ oxidoreductase (deaminating) (rxn00184_c0), EC 1.4.1.3, 1.4.1.4
   H2O + NADP + L-Glutamate <-> NADPH + NH3 + 2-Oxoglutarate + H+  (cytosol)
   Genes: WP_054739396.1 or WP_054739394.1 or WP_054742989.1

9. L-Glutamate:NADP+ oxidoreductase (transaminating) (rxn00085_c0), EC 1.4.1.13
   NADP + 2 L-Glutamate <-> NADPH + 2-Oxoglutarate + L-Glutamine + H+  (cytosol)
   Genes: WP_054739394.1 and WP_054739396.1

10. L-Glutamine amidohydrolase (rxn00189_c0), EC 3.5.1.2, 3.5.1.38, 6.3.5.4
   H2O + L-Glutamine -> NH3 + L-Glutamate  (cytosol)
   Genes: WP_054739078.1 or WP_054739081.1 or WP_054741388.1

11. L-Asparagine amidohydrolase (rxn00342_c0), EC 3.5.1.1, 3.5.1.38
   H2O + L-Asparagine -> NH3 + L-Aspartate  (cytosol)
   Genes: WP_054743105.1

12. L-Aspartate:ammonia ligase (AMP-forming) (rxn00340_c0), EC 6.3.1.1, 6.3.5.4
   ATP + NH3 + L-Aspartate -> PPi + AMP + 2 H+ + L-Asparagine  (cytosol)
   Genes: WP_054742587.1

13. L-Citrulline:L-aspartate ligase (AMP-forming) (rxn01434_c0), EC 6.3.4.5
   Citrulline + ATP + L-Aspartate -> PPi + AMP + 2 H+ + L-Argininosuccinate  (cytosol)
   Genes: WP_054738580.1

14. 2-(Nomega-L-arginino)succinate arginine-lyase (fumarate-forming) (rxn00802_c0), EC 4.3.2.1
   L-Argininosuccinate <-> L-Arginine + Fumarate  (cytosol)
   Genes: WP_054738578.1

Genes: WP_242861518.1, WP_054743246.1, WP_054742731.1, WP_054742848.1, WP_054738578.1, WP_054742587.1, WP_054743805.1, WP_054739399.1, WP_054743006.1, WP_054739386.1, WP_054742728.1, WP_054739078.1, WP_054739081.1, WP_054741388.1, WP_054739396.1, WP_054739394.1, WP_054742989.1, WP_054743945.1, WP_083461444.1, WP_054740246.1, WP_054742200.1, WP_054742886.1, WP_054739287.1, WP_054738580.1, WP_054743105.1